Path2Models BMID000000141388: Xylene degradation
Organism: Achromobacter xylosoxidans (strain A8)
20 reactions and 24 genes.
The model assigns no subsystems; reactions are grouped by the KEGG pathway of their KEGG reaction, so a group may be only a fragment of its pathway. Arrows are two-way because the pipeline did not curate directions.

- H(+) + 2-Hydroxy-3-carboxy-6-oxo-7-methylocta-2,4-dienoate <=> 2,3-dihydroxy-p-cumate + dioxygen in the intracellular. R05248 (EC 1.13.11.-), encoded by AXYL_02525.
- H(+) + NADH(2-) + p-toluate + dioxygen <=> cis-1,2-dihydroxy-4-methylcyclohexa-3,5-diene-1-carboxylate + NAD(+) in the intracellular. R05290 (EC 1.14.12.-, 1.14.12.10), encoded by AXYL_00595.
- H(+) + p-toluate + dioxygen + NADPH <=> cis-1,2-dihydroxy-4-methylcyclohexa-3,5-diene-1-carboxylate + NADP(+) in the intracellular. R05291 (EC 1.14.12.-), encoded by AXYL_00595.
- H(+) + NADH(2-) + CO(2) + 4-methylcatechol <=> H(+) + cis-1,2-dihydroxy-4-methylcyclohexa-3,5-diene-1-carboxylate + NAD(+) in the intracellular. cis-1,2-Dihydroxy-4-methylcyclohexa-3,5-diene-1-carboxylate:NAD+ oxidoreductase (decarboxylating) (EC 1.3.1.67), encoded by AXYL_01800.
- CO(2) + NADPH + 4-methylcatechol <=> cis-1,2-dihydroxy-4-methylcyclohexa-3,5-diene-1-carboxylate + NADP(+) in the intracellular. cis-1,2-Dihydroxy-4-methylcyclohexa-3,5-diene-1-carboxylate:NADP+ oxidoreductase (decarboxylating) (EC 1.3.1.67), encoded by AXYL_01800.
- H(+) + NADH(2-) + acetyl-CoA(4-) <=> CoA + acetaldehyde + NAD(+) in the intracellular. acetaldehyde:NAD+ oxidoreductase (CoA-acetylating) (EC 1.2.1.10), encoded by AXYL_04308 or MetaCyc_GJUB_2611_MONOMER or MetaCyc_GJUB_4153_MONOMER or MetaCyc_GJUB_4716_MONOMER or MetaCyc_GJUB_5412_MONOMER or MetaCyc_GJUB_5474_MONOMER or MetaCyc_GJUB_6097_MONOMER or MetaCyc_GJUB_6483_MONOMER or MetaCyc_GJUB_4308_MONOMER.
- pyruvate + acetaldehyde <=> 4-hydroxy-2-oxopentanoate in the intracellular. 4-hydroxy-2-oxopentanoate pyruvate-lyase (acetaldehyde-forming) (EC 4.1.3.39), encoded by AXYL_04307 or MetaCyc_GJUB_4307_MONOMER.
- H2O + 2-Hydroxy-2,4-pentadienoate <=> 4-hydroxy-2-oxopentanoate in the intracellular. R02601 (EC 4.2.1.-, 4.2.1.80), no gene assigned.
- H(+) + NADH(2-) + dioxygen + o-toluate <=> 1,6-dihydroxy-2-methylcyclohexa-2,4-diene-1-carboxylate + NAD(+) in the intracellular. R05428 (EC 1.14.12.-), encoded by AXYL_00595.
- 1,6-dihydroxy-2-methylcyclohexa-2,4-diene-1-carboxylate + NAD(+) <=> NADH(2-) + 3-methylcatechol + CO(2) in the intracellular. 1,2-Dihydroxy-6-methylcyclohexa-3,5-dienecarboxylate:NAD+ oxidoreductase (decarboxylating) (EC 1.3.1.68), encoded by AXYL_01800.
- H(+) + NAD(+) + 1,2-Dihydroxy-3-methylcyclohexa-3,5-dienecarboxylate <=> H(+) + NADH(2-) + 3-methylcatechol + CO(2) in the intracellular. 1,6-dihydroxy-5-methylcyclohexa-2,4-dienecarboxylate:NAD+ oxidoreductase (decarboxylating) (EC 1.3.1.-), encoded by AXYL_01800.
- H(+) + 2-Hydroxy-6-keto-2,4-heptadienoate <=> 3-methylcatechol + dioxygen in the intracellular. 3-Methylcatechol:oxygen 2,3-oxidoreductase(decyclizing) (EC 1.13.11.-, 1.13.11.2), encoded by MetaCyc_GJUB_3122_MONOMER.
- H(+) + NADH(2-) + dioxygen + m-toluate <=> NAD(+) + 1,2-Dihydroxy-3-methylcyclohexa-3,5-dienecarboxylate in the intracellular. R05665 (EC 1.14.12.-, 1.14.12.10), encoded by AXYL_00595.
- H(+) + NADH(2-) + dioxygen + p-cumate <=> cis-5,6-dihydroxy-4-isopropylcyclohexa-1,3-dienecarboxylate + NAD(+) in the intracellular. R05247 (EC 1.13.11.-, 1.14.12.-), encoded by AXYL_00937 or AXYL_01296 or AXYL_02470 or AXYL_02471 or AXYL_06577.
- H2O + 2-Hydroxy-5-methyl-cis,cis-muconic semialdehyde + NAD(+) <=> H(+) + H(+) + NADH(2-) + 2-Hydroxy-5-methyl-cis,cis-muconate in the intracellular. 2-hydroxy-5-methyl-cis,cis-muconic semialdehyde:NAD+ 6-oxidoreductase (EC 1.2.1.32), encoded by AXYL_02527 or AXYL_05539.
- 2-Hydroxy-5-methyl-cis,cis-muconate <=> 5-methyl-2-oxo-3-hexene-1,6-dioate in the intracellular. 2-Hydroxy-5-methyl-cis,cis-muconate 2-Oxo-5-methyl-cis-muconate isomerase (EC 5.3.2.-), encoded by AXYL_03716.
- H(+) + 2-Hydroxy-5-methyl-cis,cis-muconic semialdehyde <=> dioxygen + 4-methylcatechol in the intracellular. 4-Methylcatechol:oxygen 2,3-oxidoreductase(decyclizing) (EC 1.13.11.2), encoded by MetaCyc_GJUB_3122_MONOMER.
- H(+) + 2-Hydroxy-3-carboxy-6-oxo-7-methylocta-2,4-dienoate <=> CO(2) + 2-Hydroxy-6-oxo-7-methylocta-2,4-dienoate in the intracellular. 2-Hydroxy-3-carboxy-6-oxo-7-methylocta-2,4-dienoate carboxy-lyase (EC 4.1.1.-), encoded by AXYL_02526.
- pyruvate + propanal <=> 4-hydroxy-2-oxohexanoate in the intracellular. R05298 (EC 4.1.3.-, 4.1.3.39), encoded by AXYL_04307 or MetaCyc_GJUB_4307_MONOMER.
- 2-Hydroxy-cis-hex-2,4-dienoate + H2O <=> 4-hydroxy-2-oxohexanoate in the intracellular. R05297 (EC 4.2.1.132, 4.2.1.80), no gene assigned.